One subsystem of Path2Models BMID000000142081, a genome-scale metabolic model of secondary endosymbiont of Heteropsylla cubana: 2 reactions and 2 genes.
The model assigns no subsystems; reactions are grouped by the KEGG pathway of their KEGG reaction, so a group may be only a fragment of its pathway. Arrows are two-way because the pipeline did not curate directions.

reaction | equation | compartment | EC | gene rule | PMID
1D-myo-Inositol 3-phosphate phosphohydrolase | H2O + 1D-myo-inositol 3-phosphate(2-) ⇌ myo-inositol + phosphate | intracellular | 3.1.3.25 | A35E_00492 | -
alpha-D-Glucose 1-phosphate 1,6-phosphomutase | beta-D-glucose 6-phosphate(2-) ⇌ alpha-D-glucose 1-phosphate(2-) | intracellular | 5.4.2.2, 5.4.2.5 | A35E_00450 | -

Subsystem: Streptomycin biosynthesis